One subsystem of Leptolyngbya_sp.O-77 (paromita98/RECONSTRUCTION-OF-GENOME-SCALE-METABOLIC-MODEL), a genome-scale metabolic model of an organism or community that the file does not name: 80 reactions and 13 genes.

reaction | equation | compartment | EC | gene rule | PMID
2,5-dioxopentanoate:NADP+ 5-oxidoreductase | H2O + NADP + 2,5-Dioxopentanoate <=> 2 H+ + 2-Oxoglutarate + NADPH | cytosol | 1.2.1.26 | NZ_AP017367_1_1610147_1608759 or NZ_AP017367_1_2937659_2939098 or NZ_AP017367_1_3377048_3378463 or NZ_AP017367_1_3406301_3404772 or NZ_AP017367_1_834829_833447 | -
Ethanol:NAD+ oxidoreductase | NAD + Ethanol <=> H+ + NADH + Acetaldehyde | cytosol | 1.1.1.1 | NZ_AP017367_1_4647411_4644808 | -
Acetaldehyde:NAD+ oxidoreductase | H2O + NAD + Acetaldehyde => 2 H+ + NADH + Acetate | cytosol | 1.2.1.5 | NZ_AP017367_1_1610147_1608759 or NZ_AP017367_1_2937653_2939086 or NZ_AP017367_1_3377051_3378466 or NZ_AP017367_1_3406301_3404772 or NZ_AP017367_1_834829_833447 | -
3-aminopropanal:NAD+ oxidoreductase | 2 H+ + NADH + beta-Alanine <=> H2O + NAD + 3-Aminopropanal | cytosol | 1.2.1.5 | NZ_AP017367_1_1610147_1608759 or NZ_AP017367_1_2937653_2939086 or NZ_AP017367_1_3377051_3378466 or NZ_AP017367_1_3406301_3404772 or NZ_AP017367_1_834844_833453 | -
Glycerol:NAD+ oxidoreductase | NAD + Glycerol <=> H+ + NADH + D-Glyceraldehyde | cytosol | 1.1.1.1 | NZ_AP017367_1_4647411_4644808 | -
D-Glyceraldehyde:NAD+ oxidoreductase | H2O + NAD + D-Glyceraldehyde => 2 H+ + NADH + Glycerate | cytosol | 1.2.1.3, 1.1.1.70 | NZ_AP017367_1_1610147_1608759 or NZ_AP017367_1_2937653_2939086 or NZ_AP017367_1_3377048_3378463 or NZ_AP017367_1_3406301_3404772 or NZ_AP017367_1_834829_833447 | -
Butanoate:CoA ligase (AMP-forming) | ATP + CoA + Butyrate => PPi + H+ + AMP + Butyryl-CoA | cytosol | 6.2.1.2, 6.2.1.3 | NZ_AP017367_1_2399742_2401505 | -
hexadecanoyl-CoA:NADP+ trans-2-oxidoreductase | H+ + NADPH + (2E)-Hexadecenoyl-CoA => NADP + Palmitoyl-CoA | cytosol | 1.3.1.38 | NZ_AP017367_1_322908_323666 | -
Palmitate:CoA ligase (AMP-forming) | ATP + CoA + Palmitate => PPi + H+ + AMP + Palmitoyl-CoA | cytosol | 6.2.1.2, 6.2.1.3 | NZ_AP017367_1_2399742_2401505 | -
4-Aminobutyraldehyde:NAD+ oxidoreductase | H2O + NADP + 4-Aminobutanal => 2 H+ + NADPH + GABA | cytosol | 1.2.1.3, 1.1.1.70 | NZ_AP017367_1_1610147_1608759 or NZ_AP017367_1_2937653_2939086 or NZ_AP017367_1_3377048_3378463 or NZ_AP017367_1_3406301_3404772 or NZ_AP017367_1_834829_833447 | -
Retinol:NAD+ oxidoreductase | NAD + Retinol <=> H+ + NADH + Retinal | cytosol | 1.1.1.1 | NZ_AP017367_1_4647411_4644808 | -
Propane-1,3-diol:NAD+ 1-oxidoreductase | H+ + NADH + Propanal <=> NAD + Optal | cytosol | 1.1.1.1 | NZ_AP017367_1_4647411_4644808 | -
4-aminobutanal:NAD+ 1-oxidoreductase | H2O + NAD + 4-Aminobutanal => 2 H+ + NADH + GABA | cytosol | 1.2.1.19, 1.5.1.35 | NZ_AP017367_1_1610147_1608759 or NZ_AP017367_1_2937653_2939086 or NZ_AP017367_1_3377048_3378463 or NZ_AP017367_1_3406301_3404772 or NZ_AP017367_1_834844_833453 | -
Phenylethylalcohol:NAD+ oxidoreductase | NAD + 2-phenylethanol <=> H+ + NADH + alpha-Tolualdehyde | cytosol | 1.1.1.1 | NZ_AP017367_1_4647411_4644808 | -
Indole-3-acetaldehyde:NAD+ oxidoreductase | H2O + NAD + Indoleacetaldehyde <=> 2 H+ + NADH + Indoleacetate | cytosol | 1.2.1.3, 1.1.1.70 | NZ_AP017367_1_1610147_1608759 or NZ_AP017367_1_2937653_2939086 or NZ_AP017367_1_3377048_3378463 or NZ_AP017367_1_3406301_3404772 or NZ_AP017367_1_834829_833447 | -
2-Propyn-1-al:NAD+ oxidoreductase | H2O + NAD + 2-Propyn-1-al <=> 2 H+ + NADH + Propynoate | cytosol | 1.2.1.3, 1.1.1.70 | NZ_AP017367_1_1610147_1608759 or NZ_AP017367_1_2937653_2939086 or NZ_AP017367_1_3377048_3378463 or NZ_AP017367_1_3406301_3404772 or NZ_AP017367_1_834829_833447 | -
D-Glucuronolactone:NAD+ oxidoreductase | 2 H2O + NAD + Glucurone => 3 H+ + NADH + D-Glucarate | cytosol | 1.2.1.3, 1.1.1.70 | NZ_AP017367_1_1610147_1608759 or NZ_AP017367_1_2937653_2939086 or NZ_AP017367_1_3377048_3378463 or NZ_AP017367_1_3406301_3404772 or NZ_AP017367_1_834829_833447 | -
4-Trimethylammoniobutanal:NAD+ 1-oxidoreductase | H2O + NAD + 4-Trimethylammoniobutanal <=> 2 H+ + NADH + gamma-butyrobetaine | cytosol | 1.2.1.47 | NZ_AP017367_1_1610186_1608744 or NZ_AP017367_1_2937653_2939086 or NZ_AP017367_1_3377036_3378457 or NZ_AP017367_1_3406301_3404772 or NZ_AP017367_1_834829_833447 | -
3,4-Dihydroxyphenylacetaldehyde:NAD+ oxidoreductase | H2O + NAD + Protocatechuatealdehyde <=> 2 H+ + NADH + Homoprotocatechuate | cytosol | 1.2.1.5 | NZ_AP017367_1_1610147_1608759 or NZ_AP017367_1_2937653_2939086 or NZ_AP017367_1_3377051_3378466 or NZ_AP017367_1_3406301_3404772 or NZ_AP017367_1_834844_833453 | -
trans-Oct-2-enoyl-CoA reductase | H+ + NADPH + (2E)-Octenoyl-CoA => NADP + Octanoyl-CoA | cytosol | 1.3.1.38 | NZ_AP017367_1_322908_323666 | -
trans-Dodec-2-enoyl-CoA reductase | H+ + NADPH + (2E)-Dodecenoyl-CoA => NADP + Lauroyl-CoA | cytosol | 1.3.1.38 | NZ_AP017367_1_322908_323666 | -
(S)-Methylmalonate semialdehyde:NAD+ oxidoreductase | H2O + NAD + 3-Oxo-2-methylpropanoate <=> 2 H+ + NADH + Methylmalonate | cytosol | 1.2.1.3, 1.1.1.70 | NZ_AP017367_1_1610147_1608759 or NZ_AP017367_1_2937653_2939086 or NZ_AP017367_1_3377048_3378463 or NZ_AP017367_1_3406301_3404772 or NZ_AP017367_1_834829_833447 | -
trans-Tetradec-2-enoyl-CoA reductase | H+ + NADPH + (2E)-Tetradecenoyl-CoA => NADP + Myristoyl-CoA | cytosol | 1.3.1.38 | NZ_AP017367_1_322908_323666 | -
Imidazole acetaldehyde:NAD+ oxidoreductase | H2O + NAD + Imidazole acetaldehyde <=> 2 H+ + NADH + 4-Imidazoleacetate | cytosol | 1.2.1.3, 1.1.1.70 | NZ_AP017367_1_1610147_1608759 or NZ_AP017367_1_2937653_2939086 or NZ_AP017367_1_3377048_3378463 or NZ_AP017367_1_3406301_3404772 or NZ_AP017367_1_834829_833447 | -
4-Hydroxyphenylethanol:NAD+ oxidoreductase | NAD + Tyrosol <=> H+ + NADH + 4-Hydroxyphenylacetaldehyde | cytosol | 1.1.1.1 | NZ_AP017367_1_4647411_4644808 | -
trans-Dec-2-enoyl-CoA reductase | H+ + NADPH + (2E)-Decenoyl-CoA => NADP + Decanoyl-CoA | cytosol | 1.3.1.38 | NZ_AP017367_1_322908_323666 | -
rxn03282 | NAD + 5beta-Cholestane-3alpha,7alpha,26-triol <=> H+ + NADH + 3alpha,7alpha-Dihydroxy-5beta-cholestan-26-al | cytosol | 1.1.1.1 | NZ_AP017367_1_4647411_4644808 | -
3alpha,7alpha-Dihydroxy-5beta-cholestan-26-al:NAD+ oxidoreductase | H2O + NAD + 3alpha,7alpha-Dihydroxy-5beta-cholestan-26-al <=> 2 H+ + NADH + 3alpha,7alpha-Dihydroxy-5beta-cholestanate | cytosol | 1.2.1.3, 1.1.1.70 | NZ_AP017367_1_1610147_1608759 or NZ_AP017367_1_2937653_2939086 or NZ_AP017367_1_3377048_3378463 or NZ_AP017367_1_3406301_3404772 or NZ_AP017367_1_834829_833447 | -
3,4-Dihydroxyphenylethyleneglycol:NAD+ oxidoreductase | NAD + 3,4-Dihydroxyphenylethyleneglycol <=> H+ + NADH + 3,4-Dihydroxymandelaldehyde | cytosol | 1.1.1.1 | NZ_AP017367_1_4647411_4644808 | -
3,4-Dihydroxymandelaldehyde:NAD+ oxidoreductase | H2O + NAD + 3,4-Dihydroxymandelaldehyde <=> 2 H+ + NADH + Dihydroxymandelic acid | cytosol | 1.2.1.5 | NZ_AP017367_1_1610147_1608759 or NZ_AP017367_1_2937653_2939086 or NZ_AP017367_1_3377051_3378466 or NZ_AP017367_1_3406301_3404772 or NZ_AP017367_1_834829_833447 | -
3-Methoxy-4-hydroxyphenylglycolaldehyde:NAD+ oxidoreductase | H2O + NAD + 3-Methoxy-4-hydroxyphenylglycolaldehyde <=> 2 H+ + NADH + Vanillylmandelic acid | cytosol | 1.2.1.5 | NZ_AP017367_1_1610147_1608759 or NZ_AP017367_1_2937653_2939086 or NZ_AP017367_1_3377051_3378466 or NZ_AP017367_1_3406301_3404772 or NZ_AP017367_1_834829_833447 | -
5-Hydroxyindoleacetaldehyde:NAD+ oxidoreductase | H2O + NAD + 5-Hydroxyindoleacetaldehyde <=> 2 H+ + NADH + 5-Hydroxyindoleacetate | cytosol | 1.2.1.3, 1.1.1.70 | NZ_AP017367_1_1610147_1608759 or NZ_AP017367_1_2937653_2939086 or NZ_AP017367_1_3377048_3378463 or NZ_AP017367_1_3406301_3404772 or NZ_AP017367_1_834829_833447 | -
N4-Acetylaminobutanal:NAD+ oxidoreductase | H2O + NAD + N4-Acetylaminobutanal <=> 2 H+ + NADH + 4-Acetamidobutanoate | cytosol | 1.2.1.3, 1.1.1.70 | NZ_AP017367_1_1610147_1608759 or NZ_AP017367_1_2937653_2939086 or NZ_AP017367_1_3377048_3378463 or NZ_AP017367_1_3406301_3404772 or NZ_AP017367_1_834829_833447 | -
Chloroacetaldehyde:NAD+ oxidoreductase | H2O + NAD + 2-Chloroethanal <=> 2 H+ + NADH + Chloroacetic acid | cytosol | 1.2.1.3, 1.1.1.70 | NZ_AP017367_1_1610147_1608759 or NZ_AP017367_1_2937653_2939086 or NZ_AP017367_1_3377048_3378463 or NZ_AP017367_1_3406301_3404772 or NZ_AP017367_1_834829_833447 | -
3-Methylbutanol:NAD(P) oxidoreductase | NAD + Isoamyl alcohol <=> H+ + NADH + 3-Methylbutanal | cytosol | 1.1.1.1 | NZ_AP017367_1_4647411_4644808 | -
Aldehyde:NAD+ oxidoreductase | H2O + NAD + Perillaldehyde <=> 2 H+ + NADH + Perillic acid | cytosol | 1.2.1.3, 1.1.1.70 | NZ_AP017367_1_1610147_1608759 or NZ_AP017367_1_2937653_2939086 or NZ_AP017367_1_3377048_3378463 or NZ_AP017367_1_3406301_3404772 or NZ_AP017367_1_834829_833447 | -
1-hydroxymethylnaphthalene:NAD+ oxidoreductase | NAD + 1-Naphthalenemethanol <=> H+ + NADH + 1-Naphthaldehyde | cytosol | 1.1.1.1 | NZ_AP017367_1_4647411_4644808 | -
(2-naphthyl)methanol:NAD+ oxidoreductase | NAD + (2-Naphthyl)methanol <=> H+ + NADH + 2-Naphthaldehyde | cytosol | 1.1.1.1 | NZ_AP017367_1_4647411_4644808 | -
trans-Hex-2-enoyl-CoA reductase | H+ + NADPH + (2E)-Hexenoyl-CoA => NADP + Hexanoyl-CoA | cytosol | 1.3.1.38 | NZ_AP017367_1_322908_323666 | -
Trichloroethanol:NAD+ oxidoreductase | H+ + NADH + Chloral hydrate => H2O + NAD + Trichloroethanol | cytosol | 1.1.1.1 | NZ_AP017367_1_4647411_4644808 | -
FACOAL140(ISO) | ATP + CoA + fa1 => PPi + AMP + fa1coa | cytosol | 6.2.1.2, 6.2.1.3 | NZ_AP017367_1_2399742_2401505 | -
FACOAL150(anteiso) | ATP + CoA + fa4 => PPi + AMP + fa4coa | cytosol | 6.2.1.2, 6.2.1.3 | NZ_AP017367_1_2399742_2401505 | -
FACOAL150(ISO) | ATP + CoA + fa3 => PPi + AMP + fa3coa | cytosol | 6.2.1.2, 6.2.1.3 | NZ_AP017367_1_2399742_2401505 | -
FACOAL160(ISO) | ATP + CoA + fa6 => PPi + AMP + fa6coa | cytosol | 6.2.1.2, 6.2.1.3 | NZ_AP017367_1_2399742_2401505 | -
FACOAL170(anteiso) | ATP + CoA + fa12 => PPi + AMP + fa12coa | cytosol | 6.2.1.2, 6.2.1.3 | NZ_AP017367_1_2399742_2401505 | -
FACOAL170(ISO) | ATP + CoA + fa11 => PPi + AMP + fa11coa | cytosol | 6.2.1.2, 6.2.1.3 | NZ_AP017367_1_2399742_2401505 | -
acyl-coenzyme A ligase | ATP + CoA + Myristic acid => PPi + H+ + AMP + Myristoyl-CoA | cytosol | 6.2.1.2, 6.2.1.3 | NZ_AP017367_1_2399742_2401505 | -
rxn07575 | NADPH + (2E)-Octadecenoyl-CoA => NADP + strcoa | cytosol | 1.3.1.38 | NZ_AP017367_1_322908_323666 | -
fatty-acid-CoA ligase (decanoate transport via vectoral Co-A coupling) | ATP [cytosol] + CoA [cytosol] + H+ [extracellular space] + Decanoate [extracellular space] => PPi [cytosol] + 2 H+ [cytosol] + AMP [cytosol] + Decanoyl-CoA [cytosol] | several | 6.2.1.2, 6.2.1.3 | NZ_AP017367_1_2399742_2401505 | -
fatty-acid-CoA ligase (dodecanoate transport via vectoral Co-A coupling) | ATP [cytosol] + CoA [cytosol] + H+ [extracellular space] + ddca [extracellular space] => PPi [cytosol] + 2 H+ [cytosol] + AMP [cytosol] + Lauroyl-CoA [cytosol] | several | 6.2.1.2, 6.2.1.3 | NZ_AP017367_1_2399742_2401505 | -
fatty-acid-CoA ligase (tetradecanoate transport via vectoral Co-A coupling) | ATP [cytosol] + CoA [cytosol] + H+ [extracellular space] + Myristic acid [extracellular space] => PPi [cytosol] + 2 H+ [cytosol] + AMP [cytosol] + Myristoyl-CoA [cytosol] | several | 6.2.1.2, 6.2.1.3 | NZ_AP017367_1_2399742_2401505 | -
fatty-acid-CoA ligase (tetradecenoate transport via vectoral Co-A coupling) | ATP [cytosol] + CoA [cytosol] + H+ [extracellular space] + tetradecenoate [extracellular space] => PPi [cytosol] + H+ [cytosol] + AMP [cytosol] + Tetradecenoyl-CoA [cytosol] | several | 6.2.1.2, 6.2.1.3 | NZ_AP017367_1_2399742_2401505 | -
fatty-acid-CoA ligase (hexadecanoate transport via vectoral Co-A coupling) | ATP [cytosol] + CoA [cytosol] + H+ [extracellular space] + Palmitate [extracellular space] => PPi [cytosol] + 2 H+ [cytosol] + AMP [cytosol] + Palmitoyl-CoA [cytosol] | several | 6.2.1.2, 6.2.1.3 | NZ_AP017367_1_2399742_2401505 | -
fatty-acid-CoA ligase (hexadecenoate transport via vectoral Co-A coupling) | ATP [cytosol] + CoA [cytosol] + H+ [extracellular space] + hexadecenoate [extracellular space] => PPi [cytosol] + H+ [cytosol] + AMP [cytosol] + Hexadecenoyl-CoA [cytosol] | several | 6.2.1.2, 6.2.1.3 | NZ_AP017367_1_2399742_2401505 | -
fatty-acid-CoA ligase (octadecanoate transport via vectoral Co-A coupling) | ATP [cytosol] + CoA [cytosol] + H+ [extracellular space] + ocdca [extracellular space] => PPi [cytosol] + 2 H+ [cytosol] + AMP [cytosol] + strcoa [cytosol] | several | 6.2.1.2, 6.2.1.3 | NZ_AP017367_1_2399742_2401505 | -
fatty-acid-CoA ligase (octadecenoate transport via vectoral Co-A coupling) | ATP [cytosol] + CoA [cytosol] + H+ [extracellular space] + octadecenoate [extracellular space] => PPi [cytosol] + H+ [cytosol] + AMP [cytosol] + Octadecenoyl-CoA [cytosol] | several | 6.2.1.2, 6.2.1.3 | NZ_AP017367_1_2399742_2401505 | -
fatty-acid-CoA ligase (hexanoate transport via vectoral Co-A coupling) | ATP [cytosol] + CoA [cytosol] + H+ [extracellular space] + Hexanoate [extracellular space] => PPi [cytosol] + 2 H+ [cytosol] + AMP [cytosol] + Hexanoyl-CoA [cytosol] | several | 6.2.1.2, 6.2.1.3 | NZ_AP017367_1_2399742_2401505 | -
fatty-acid-CoA ligase (octanoate transport via vectoral Co-A coupling) | ATP [cytosol] + CoA [cytosol] + H+ [extracellular space] + octanoate [extracellular space] => PPi [cytosol] + 2 H+ [cytosol] + AMP [cytosol] + Octanoyl-CoA [cytosol] | several | 6.2.1.2, 6.2.1.3 | NZ_AP017367_1_2399742_2401505 | -
fatty-acid--CoA ligase (octadecynoate) | ATP + CoA + octadecynoate => PPi + AMP + Octadecynoyl-CoA | cytosol | 6.2.1.2, 6.2.1.3 | NZ_AP017367_1_2399742_2401505 | -
acyl-coenzyme A ligase | ATP + CoA + ocdca => PPi + H+ + AMP + strcoa | cytosol | 6.2.1.2, 6.2.1.3 | NZ_AP017367_1_2399742_2401505 | -
acyl-coenzyme A ligase | ATP + CoA + ddca => PPi + H+ + AMP + Lauroyl-CoA | cytosol | 6.2.1.2, 6.2.1.3 | NZ_AP017367_1_2399742_2401505 | -
fatty-acid--CoA ligase (decanoate), peroxisomal | ATP + CoA + Decanoate => PPi + H+ + AMP + Decanoyl-CoA | cytosol | 6.2.1.2, 6.2.1.3 | NZ_AP017367_1_2399742_2401505 | -
1-octanal dehydrogenase (NAD+) | H2O + NAD + octanal <=> 2 H+ + NADH + octanoate | cytosol | 1.2.1.3, 1.1.1.70 | NZ_AP017367_1_1610147_1608759 or NZ_AP017367_1_2937653_2939086 or NZ_AP017367_1_3377048_3378463 or NZ_AP017367_1_3406301_3404772 or NZ_AP017367_1_834829_833447 | -
octanoyl-CoA ligase | ATP + CoA + octanoate => PPi + H+ + AMP + Octanoyl-CoA | cytosol | 6.2.1.2, 6.2.1.3 | NZ_AP017367_1_2399742_2401505 | -
fatty aldehyde dehydrogenase | H2O + NAD + 1-Octanal <=> 2 H+ + NADH + octanoate | cytosol | 1.2.1.3, 1.1.1.70 | NZ_AP017367_1_1610147_1608759 or NZ_AP017367_1_2937653_2939086 or NZ_AP017367_1_3377048_3378463 or NZ_AP017367_1_3406301_3404772 or NZ_AP017367_1_834829_833447 | -
fatty-acid--CoA ligase (Iso-C16:1) | ATP + CoA + Fatty acid (Iso-C16:1) <=> PPi + H+ + AMP + Iso-C16:1 CoA | cytosol | 6.2.1.2, 6.2.1.3 | NZ_AP017367_1_2399742_2401505 | -
fatty-acid--CoA ligase (anteiso-C17:1) | ATP + CoA + Fatty acid (Anteiso-C17:1) <=> PPi + H+ + AMP + Anteiso-C17:1 CoA | cytosol | 6.2.1.2, 6.2.1.3 | NZ_AP017367_1_2399742_2401505 | -
fatty-acid--CoA ligase (Iso-C17:1) | ATP + CoA + Fatty acid (Iso-C17:1) <=> PPi + H+ + AMP + Iso-C17:1 CoA | cytosol | 6.2.1.2, 6.2.1.3 | NZ_AP017367_1_2399742_2401505 | -
fatty-acid--CoA ligase (Iso-C14:0) | ATP + CoA + fa1 => PPi + AMP + Iso-C14:0 CoA | cytosol | 6.2.1.2, 6.2.1.3 | NZ_AP017367_1_2399742_2401505 | -
fatty-acid--CoA ligase (anteiso-C15:0) | ATP + CoA + fa4 => PPi + AMP + Anteiso-C15:0 CoA | cytosol | 6.2.1.2, 6.2.1.3 | NZ_AP017367_1_2399742_2401505 | -
fatty-acid--CoA ligase (Iso-C15:0) | ATP + CoA + fa3 => PPi + AMP + Iso-C15:0 CoA | cytosol | 6.2.1.2, 6.2.1.3 | NZ_AP017367_1_2399742_2401505 | -
fatty-acid--CoA ligase (Iso-C16:0) | ATP + CoA + fa6 => PPi + AMP + Iso-C16:0 CoA | cytosol | 6.2.1.2, 6.2.1.3 | NZ_AP017367_1_2399742_2401505 | -
fatty-acid--CoA ligase (Iso-C17:0) | ATP + CoA + fa11 => PPi + AMP + Iso-C17:0 CoA | cytosol | 6.2.1.2, 6.2.1.3 | NZ_AP017367_1_2399742_2401505 | -
alcophosphamide:NAD+ oxidoreductase | H+ + NADH + Aldophosphamide <=> NAD + Alcophosphamide | cytosol | 1.1.1.1 | NZ_AP017367_1_4647411_4644808 | -
2-phenyl-1,3-propanediol monocarbamate:NAD+ oxidoreductase | NAD + 2-Phenyl-1,3-propanediol monocarbamate <=> H+ + NADH + 3-Carbamoyl-2-phenylpropionaldehyde | cytosol | 1.1.1.1 | NZ_AP017367_1_4647411_4644808 | -
4-hydroxy-5-phenyltetrahydro-1,3-oxazin-2-one:NAD+ oxidoreductase | NAD + 4-Hydroxy-5-phenyltetrahydro-1,3-oxazin-2-one <=> H+ + NADH + 5-Phenyl-1,3-oxazinane-2,4-dione | cytosol | 1.1.1.1 | NZ_AP017367_1_4647411_4644808 | -
acyl coa transferase (c18:1(c9)) | ATP + CoA + Oleate => PPi + H+ + AMP + cis-octadec-9-enoyl-coa | cytosol | 6.2.1.2, 6.2.1.3 | NZ_AP017367_1_2399742_2401505 | -
trans-3-Chloro-2-propene-1-ol:NAD+ oxidoreductase | NAD + trans-3-Chloro-2-propene-1-ol <=> H+ + NADH + 3-Chloroallyl aldehyde | cytosol | 1.1.1.1 | NZ_AP017367_1_4647411_4644808 | -
cis-3-Chloro-2-propene-1-ol:NAD+ oxidoreductase | NAD + cis-3-Chloro-2-propene-1-ol <=> H+ + NADH + cis-3-Chloroallyl aldehyde | cytosol | 1.1.1.1 | NZ_AP017367_1_4647411_4644808 | -
3-Butyn-1-al:NAD+ oxidoreductase | H2O + NAD + 3-Butyn-1-al <=> 2 H+ + NADH + 3-Butynoate | cytosol | 1.2.1.3, 1.1.1.70 | NZ_AP017367_1_1610147_1608759 or NZ_AP017367_1_2937653_2939086 or NZ_AP017367_1_3377048_3378463 or NZ_AP017367_1_3406301_3404772 or NZ_AP017367_1_834829_833447 | -

Subsystem: phytol degradation